Cardiolipin Biosynthesis CL(22:6(4Z,7Z,10Z,13Z,16Z,19Z)/18:4(6Z,9Z,12Z,15Z)/18:1(9Z)/22:5(4Z,7Z,10Z,13Z,16Z)) (SMP0709336)

Organism: Rattus norvegicus
Category: Metabolite Pathway / Metabolic

Summary
Cardiolipin (CL) is an important component of the inner mitochondrial membrane where it constitutes about 20% of the total lipid composition. It is essential for the optimal function of numerous enzymes that are involved in mitochondrial energy metabolism (Wikipedia). Cardiolipin biosynthesis occurs mainly in the mitochondria, but there also exists an alternative synthesis route for CDP-diacylglycerol that takes place in the endoplasmic reticulum. This second route may supplement this pathway. All membrane-localized enzymes are coloured dark green in the image. First, dihydroxyacetone phosphate (or glycerone phosphate) from glycolysis is used by the cytosolic enzyme glycerol-3-phosphate dehydrogenase [NAD(+)] to synthesize sn-glycerol 3-phosphate. Second, the mitochondrial outer membrane enzyme glycerol-3-phosphate acyltransferase esterifies an acyl-group to the sn-1 position of sn-glycerol 3-phosphate to form 1-acyl-sn-glycerol 3-phosphate (lysophosphatidic acid or LPA). Third, the enzyme 1-acyl-sn-glycerol-3-phosphate acyltransferase converts LPA into phosphatidic acid (PA or 1,2-diacyl-sn-glycerol 3-phosphate) by esterifying an acyl-group to the sn-2 position of the glycerol backbone. PA is then transferred to the inner mitochondrial membrane to continue cardiolipin synthesis. Fourth, magnesium-dependent phosphatidate cytidylyltransferase catalyzes the conversion of PA into CDP-diacylglycerol. Fifth, CDP-diacylglycerol--glycerol-3-phosphate 3-phosphatidyltransferase synthesizes phosphatidylglycerophosphate (PGP). Sixth, phosphatidylglycerophosphatase and protein-tyrosine phosphatase dephosphorylates PGP to form phosphatidylglycerol (PG). Last, cardiolipin synthase catalyzes the synthesis of cardiolipin by transferring a phosphatidyl group from a second CDP-diacylglycerol to PG. It requires a divalent metal cation cofactor.

References
PMID 15057822, PMID 22673903, PMID 15489334, PMID 15632090